Organism: Rattus norvegicus
Category: Metabolic

Description:
A triglyceride (TG, triacylglycerol, TAG, or triacylglyceride) is an ester derived from glycerol and three fatty acids. Triglycerides are the main constituents of body fat in humans and other animals, as well as vegetable fat. They are also present in the blood to enable the bidirectional transference of adipose fat and blood glucose from the liver, and are a major component of human skin oils (Wikipedia). De novo biosynthesis of triglycerides is also known as the phosphatidic acid pathway, and it is mainly associated with the liver and adipose tissue. All membrane-localized enzymes are coloured dark green in the image. First, dihydroxyacetone phosphate (or glycerone phosphate) from glycolysis is used by the cytosolic enzyme glycerol-3-phosphate dehydrogenase [NAD(+)] to synthesize sn-glycerol 3-phosphate. Second, the mitochondrial outer membrane enzyme glycerol-3-phosphate acyltransferase esterifies an acyl-group to the sn-1 position of sn-glycerol 3-phosphate to form 1-acyl-sn-glycerol 3-phosphate (lysophosphatidic acid or LPA). The next three steps are localized to the endoplasmic reticulum membrane. The enzyme 1-acyl-sn-glycerol-3-phosphate acyltransferase converts LPA into phosphatidic acid (1,2-diacyl-sn-glycerol 3-phosphate) by esterifying an acyl-group to the sn-2 position of the glycerol backbone. Next, magnesium-dependent phosphatidate phosphatase catalyzes the conversion of phosphatidic acid into diacylglycerol. Last, the enzyme diacylglycerol O-acyltransferase synthesizes triacylglycerol from diacylglycerol and a fatty acyl-CoA.

Proteins:
Glycerol-3-phosphate dehydrogenase [NAD(+)] (Gpd1l, D3ZAP9); Glycerol-3-phosphate acyltransferase 2, mitochondrial (Gpat2, D3ZI76); 1-acylglycerol-3-phosphate O-acyltransferase 1; Lipin 2; Diacylglycerol O-acyltransferase 1 (Dgat1, Q9ERM3)

Metabolites:
Coenzyme A; DG(i-20:0/i-12:0/0:0); Dihydroxyacetone phosphate; Glycerol 3-phosphate; Hydrogen Ion; Isododecanoyl-CoA; Isoeicosanoyl-CoA; Isononadecanoyl-CoA; LPA(i-20:0/0:0); NAD; NADH; PA(i-20:0/i-12:0); Phosphate; TG(i-20:0/i-12:0/i-19:0); Water

Reactions:
1. NADH + Dihydroxyacetone phosphate + Hydrogen Ion => NAD + Glycerol 3-phosphate; enzyme: Glycerol-3-phosphate dehydrogenase [NAD(+)], cytoplasmic (Gpd1l)
2. Isoeicosanoyl-CoA + Glycerol 3-phosphate => Coenzyme A + LPA(i-20:0/0:0); enzyme: Glycerol-3-phosphate acyltransferase 2, mitochondrial (Gpat2)
3. Transport: LPA(i-20:0/0:0) [Mitochondrial Outer Membrane] => LPA(i-20:0/0:0) [Endoplasmic Reticulum Membrane]
4. LPA(i-20:0/0:0) + Isododecanoyl-CoA => Coenzyme A + PA(i-20:0/i-12:0); enzyme: 1-acylglycerol-3-phosphate O-acyltransferase 1
5. PA(i-20:0/i-12:0) + Water => DG(i-20:0/i-12:0/0:0) + Phosphate; enzyme: Lipin 2
6. DG(i-20:0/i-12:0/0:0) + Isononadecanoyl-CoA => Coenzyme A + TG(i-20:0/i-12:0/i-19:0); enzyme: Diacylglycerol O-acyltransferase (Dgat1)

Linked pathways:
Glycolysis via Dihydroxyacetone phosphate

Pathway: De Novo Triacylglycerol Biosynthesis TG(i-20:0/i-12:0/i-19:0) (SMP0107493, PW108534)